AGORA2 Staphylococcus aureus subsp aureus Mu50: Butanoate metabolism
Organism: Staphylococcus aureus subsp aureus Mu50
5 reactions and 5 genes.

1. acetolactate decarboxylase, EC 4.1.1.5
   (S)-2-Acetolactate + H+ → (R)-Acetoin + CO2  (cytosol)
   Genes: SAV_RS14180 or SAV_RS12065
   MetaNetX MNXR79588

2. acetoin dehydrogenase complex, EC 2.3.1.190
   (R)-Acetoin + CoA + NAD+ ⇌ Acetaldehyde + Acetyl-CoA + H+ + NADH  (cytosol)
   MetaNetX MNXR9077

3. R R butanediol dehydrogenase, EC 1.1.1.4
   R R 2 3 Butanediol + NAD+ ⇌ (R)-Acetoin + H+ + NADH  (cytosol)
   Genes: SAV_RS00770
   MetaNetX MNXR79587

4. acyl-CoA dehydrogenase (butanoyl-CoA), EC 1.3.8.1
   crotonoyl-CoA(4-) + H+ + NADH ⇌ Butanoyl-CoA + NAD+  (cytosol)
   Genes: SAV_RS01020 or SAV_RS12465
   MetaNetX MNXR410

5. acyl-CoA dehydrogenase (hexanoyl-CoA), EC 1.3.8.1
   H+ + trans-Hex-2-enoyl-CoA + NADH ⇌ Hexanoyl-CoA (n-C6:0CoA) + NAD+  (cytosol)
   Genes: SAV_RS12465 or SAV_RS01020
   MetaNetX MNXR413

Genes: SAV_RS14180, SAV_RS12065, SAV_RS01020, SAV_RS12465, SAV_RS00770